Path2Models BMID000000142674: Fatty acid elongation
Organism: Acinetobacter baumannii TYTH-1
20 reactions and 14 genes.
The model assigns no subsystems; reactions are grouped by the KEGG pathway of their KEGG reaction, so a group may be only a fragment of its pathway. Arrows are two-way because the pipeline did not curate directions.

1. butanoyl-CoA:acetyl-CoA C-butanoyltransferase, EC 2.3.1.155, 2.3.1.16, 2.3.1.9
   CoA + 3-oxohexanoyl-CoA <-> acetyl-CoA(4-) + butanoyl-CoA  (intracellular)
   Genes: M3Q_1748 or M3Q_2118 or M3Q_2505 or M3Q_3329 or M3Q_3338

2. (S)-hydroxyhexanoyl-CoA:NAD+ oxidoreductase, EC 1.1.1.211, 1.1.1.35
   H(+) + NADH(2-) + 3-oxohexanoyl-CoA <-> (S)-3-hydroxyhexanoyl-CoA + NAD(+)  (intracellular)
   Genes: M3Q_3339 or M3Q_566

3. (S)-Hydroxyhexanoyl-CoA hydro-lyase, EC 4.2.1.-, 4.2.1.17, 4.2.1.74
   H2O + trans-hex-2-enoyl-CoA <-> (S)-3-hydroxyhexanoyl-CoA  (intracellular)
   Genes: M3Q_1702 or M3Q_3339 or M3Q_339 or M3Q_566

4. (S)-hydroxyoctanoyl-CoA:NAD+ oxidoreductase, EC 1.1.1.211, 1.1.1.35
   H(+) + NADH(2-) + 3-oxooctanoyl-CoA <-> (S)-3-hydroxyoctanoyl-CoA + NAD(+)  (intracellular)
   Genes: M3Q_3339 or M3Q_566

5. (S)-Hydroxyoctanoyl-CoA hydro-lyase, EC 4.2.1.17, 4.2.1.74
   H2O + trans-oct-2-enoyl-CoA <-> (S)-3-hydroxyoctanoyl-CoA  (intracellular)
   Genes: M3Q_1702 or M3Q_3339 or M3Q_339 or M3Q_566

6. (S)-hydroxydecanoyl-CoA:NAD+ oxidoreductase, EC 1.1.1.211, 1.1.1.35
   H(+) + NADH(2-) + 3-oxodecanoyl-CoA <-> (S)-3-hydroxydecanoyl-CoA + NAD(+)  (intracellular)
   Genes: M3Q_3339 or M3Q_566

7. (S)-Hydroxydecanoyl-CoA hydro-lyase, EC 4.2.1.17, 4.2.1.74
   H2O + trans-dec-2-enoyl-CoA <-> (S)-3-hydroxydecanoyl-CoA  (intracellular)
   Genes: M3Q_1702 or M3Q_3339 or M3Q_339 or M3Q_566

8. (S)-3-hydroxydodecanoyl-CoA:NAD+ oxidoreductase, EC 1.1.1.211, 1.1.1.35
   H(+) + NADH(2-) + 3-oxolauroyl-CoA <-> (S)-3-hydroxylauroyl-CoA + NAD(+)  (intracellular)
   Genes: M3Q_3339 or M3Q_566

9. (S)-3-Hydroxydodecanoyl-CoA hydro-lyase, EC 4.2.1.17, 4.2.1.74
   H2O + trans-dodec-2-enoyl-CoA(4-) <-> (S)-3-hydroxylauroyl-CoA  (intracellular)
   Genes: M3Q_1702 or M3Q_3339 or M3Q_339 or M3Q_566

10. (S)-3-Hydroxytetradecanoyl-CoA:NAD+ oxidoreductase, EC 1.1.1.211, 1.1.1.35
   H(+) + NADH(2-) + 3-oxotetradecanoyl-CoA <-> (S)-3-hydroxytetradecanoyl-CoA + NAD(+)  (intracellular)
   Genes: M3Q_3339 or M3Q_566

11. (S)-3-Hydroxytetradecanoyl-CoA hydro-lyase, EC 4.2.1.17, 4.2.1.74
   H2O + trans-tetradec-2-enoyl-CoA <-> (S)-3-hydroxytetradecanoyl-CoA  (intracellular)
   Genes: M3Q_1702 or M3Q_3339 or M3Q_339 or M3Q_566

12. (S)-3-Hydroxyhexadecanoyl-CoA:NAD+ oxidoreductase, EC 1.1.1.211, 1.1.1.35
   H(+) + NADH(2-) + 3-oxopalmitoyl-CoA(4-) <-> NAD(+) + (S)-3-hydroxypalmitoyl-CoA  (intracellular)
   Genes: M3Q_3339 or M3Q_566

13. (S)-3-Hydroxyhexadecanoyl-CoA hydro-lyase, EC 4.2.1.17, 4.2.1.74
   H2O + (E)-hexadec-2-enoyl-CoA <-> (S)-3-hydroxypalmitoyl-CoA  (intracellular)
   Genes: M3Q_1702 or M3Q_3339 or M3Q_339 or M3Q_566

14. hexadecanoyl-CoA:NADP+ trans-2-oxidoreductase, EC 1.3.1.38, 1.3.1.8
   H(+) + (E)-hexadec-2-enoyl-CoA + NADPH <-> NADP(+) + palmitoyl-CoA  (intracellular)
   Genes: M3Q_2799

15. trans-Tetradec-2-enoyl-CoA reductase, EC 1.3.1.38, 1.3.1.8
   H(+) + NADPH + trans-tetradec-2-enoyl-CoA <-> myristoyl-CoA(4-) + NADP(+)  (intracellular)
   Genes: M3Q_2799

16. trans-Dodec-2-enoyl-CoA reductase, EC 1.3.1.38, 1.3.1.8
   H(+) + NADPH + trans-dodec-2-enoyl-CoA(4-) <-> lauroyl-CoA(4-) + NADP(+)  (intracellular)
   Genes: M3Q_2799

17. trans-Dec-2-enoyl-CoA reductase, EC 1.3.1.38, 1.3.1.8
   H(+) + trans-dec-2-enoyl-CoA + NADPH <-> decanoyl-CoA + NADP(+)  (intracellular)
   Genes: M3Q_2799

18. trans-Oct-2-enoyl-CoA reductase, EC 1.3.1.38, 1.3.1.8
   H(+) + NADPH + trans-oct-2-enoyl-CoA <-> octanoyl-CoA(4-) + NADP(+)  (intracellular)
   Genes: M3Q_2799

19. trans-Hex-2-enoyl-CoA reductase, EC 1.3.1.38, 1.3.1.8
   H(+) + NADPH + trans-hex-2-enoyl-CoA <-> NADP(+) + hexanoyl-CoA  (intracellular)
   Genes: M3Q_2799

20. Palmitoyl-CoA hydrolase, EC 3.1.2.2, 3.1.2.22
   H2O + palmitoyl-CoA <-> H(+) + palmitate + CoA  (intracellular)
   Genes: M3Q_3413 or M3Q_3520 or M3Q_1283 or M3Q_431

Genes: M3Q_1748, M3Q_2118, M3Q_2505, M3Q_3329, M3Q_3338, M3Q_3339, M3Q_566, M3Q_1702, M3Q_339, M3Q_3413, M3Q_3520, M3Q_1283, M3Q_431, M3Q_2799